One subsystem of Path2Models BMID000000140551, a genome-scale metabolic model of Thermus scotoductus (strain ATCC 700910 / SA-01): 8 reactions and 14 genes.
The model assigns no subsystems; reactions are grouped by the KEGG pathway of their KEGG reaction, so a group may be only a fragment of its pathway. Arrows are two-way because the pipeline did not curate directions.

1. (S)-3-Hydroxybutanoyl-CoA:NAD+ oxidoreductase, EC 1.1.1.157, 1.1.1.211, 1.1.1.35
   H(+) + NADH(2-) + acetoacetyl-CoA(4-) <-> (S)-3-hydroxybutanoyl-CoA(4-) + NAD(+)  (intracellular)
   Genes: TSC_c13200 or TSC_c08030
   KEGG R01975

2. (S)-3-Hydroxybutanoyl-CoA hydro-lyase, EC 4.2.1.-, 4.2.1.116, 4.2.1.17, 4.2.1.55
   H2O + crotonoyl-CoA(4-) <-> (S)-3-hydroxybutanoyl-CoA(4-)  (intracellular)
   Genes: TSC_c22580 or TSC_c05520 or MetaCyc_GCD4_826_MONOMER or MetaCyc_GCD4_1317_MONOMER or MetaCyc_GCD4_2255_MONOMER
   KEGG R03026

3. Butanoyl-CoA:(acceptor) 2,3-oxidoreductase, EC 1.3.1.44, 1.3.8.1, 1.3.99.2
   H(+) + NADH(2-) + crotonoyl-CoA(4-) <-> butanoyl-CoA + NAD(+)  (intracellular)
   Genes: TSC_c08970 or TSC_c13020
   KEGG R01171

4. Acetyl-CoA:acetyl-CoA C-acetyltransferase, EC 2.3.1.16, 2.3.1.9
   CoA + acetoacetyl-CoA(4-) <-> 2 acetyl-CoA(4-)  (intracellular)
   Genes: TSC_c07740
   KEGG R00238

5. L-2-aminoadipate:2-oxoglutarate aminotransferase, EC 2.6.1.39
   2-oxoglutarate + L-2-aminoadipate <-> 2-oxoadipate(2-) + L-glutamate  (intracellular)
   Genes: TSC_c05810
   KEGG R01939

6. 2-Oxoadipate:lipoamde 2-oxidoreductase(decarboxylating and acceptor-succinylating), EC 1.2.4.2
   2 H(+) + 2-oxoadipate(2-) + Enzyme N6-(lipoyl)lysine <-> CO(2) + [Dihydrolipoyllysine-residue succinyltransferase] S-glutaryldihydrolipoyllysine  (intracellular)
   Genes: TSC_c02680
   KEGG R01940

7. Glutaryl-CoA:dihydrolipoamide S-succinyltransferase, EC 2.3.1.61
   dihydrolipoylprotein + glutaryl-CoA(5-) <-> CoA + [Dihydrolipoyllysine-residue succinyltransferase] S-glutaryldihydrolipoyllysine  (intracellular)
   Genes: TSC_c02690
   KEGG R02571

8. Glutaryl-CoA:(acceptor) 2,3-oxidoreductase (decarboxylating), EC 1.3.8.6, 1.3.99.7
   CO(2) + crotonoyl-CoA(4-) + a reduced electron-transfer flavoprotein <-> Electron-transferring flavoprotein + glutaryl-CoA(5-)  (intracellular)
   Genes: TSC_c18210
   KEGG R02488

Subsystem: Lysine degradation